De Novo Triacylglycerol Biosynthesis TG(i-24:0/18:0/i-12:0) (SMP0104463, PW105503)

Organism: Mus musculus
Category: Metabolic

Description
A triglyceride (TG, triacylglycerol, TAG, or triacylglyceride) is an ester derived from glycerol and three fatty acids. Triglycerides are the main constituents of body fat in humans and other animals, as well as vegetable fat. They are also present in the blood to enable the bidirectional transference of adipose fat and blood glucose from the liver, and are a major component of human skin oils (Wikipedia). De novo biosynthesis of triglycerides is also known as the phosphatidic acid pathway, and it is mainly associated with the liver and adipose tissue. All membrane-localized enzymes are coloured dark green in the image. First, dihydroxyacetone phosphate (or glycerone phosphate) from glycolysis is used by the cytosolic enzyme glycerol-3-phosphate dehydrogenase [NAD(+)] to synthesize sn-glycerol 3-phosphate. Second, the mitochondrial outer membrane enzyme glycerol-3-phosphate acyltransferase esterifies an acyl-group to the sn-1 position of sn-glycerol 3-phosphate to form 1-acyl-sn-glycerol 3-phosphate (lysophosphatidic acid or LPA). The next three steps are localized to the endoplasmic reticulum membrane. The enzyme 1-acyl-sn-glycerol-3-phosphate acyltransferase converts LPA into phosphatidic acid (1,2-diacyl-sn-glycerol 3-phosphate) by esterifying an acyl-group to the sn-2 position of the glycerol backbone. Next, magnesium-dependent phosphatidate phosphatase catalyzes the conversion of phosphatidic acid into diacylglycerol. Last, the enzyme diacylglycerol O-acyltransferase synthesizes triacylglycerol from diacylglycerol and a fatty acyl-CoA.

Reactions and transport
1. NADH + Dihydroxyacetone phosphate + Hydrogen Ion => NAD + Glycerol 3-phosphate; catalysed by Glycerol-3-phosphate dehydrogenase [NAD(+)], cytoplasmic (Gpd1)
2. Isotetracosanoyl-CoA + Glycerol 3-phosphate => Coenzyme A + LPA(i-24:0/0:0); catalysed by Glycerol-3-phosphate acyltransferase 1, mitochondrial (Gpam)
3. Transport: LPA(i-24:0/0:0) [Mitochondrial Outer Membrane] => LPA(i-24:0/0:0) [Endoplasmic Reticulum Membrane]
4. Stearoyl-CoA + LPA(i-24:0/0:0) => Coenzyme A + PA(i-24:0/18:0); catalysed by 1-acyl-sn-glycerol-3-phosphate acyltransferase beta (Agpat2)
5. Water + PA(i-24:0/18:0) => DG(i-24:0/18:0/0:0) + Phosphate; catalysed by Phosphatidate phosphatase LPIN1 (Lpin1)
6. DG(i-24:0/18:0/0:0) + Isododecanoyl-CoA => Coenzyme A + TG(i-24:0/18:0/i-12:0); catalysed by Diacylglycerol O-acyltransferase 1 (Dgat1)

Linked pathways
Glycolysis via Dihydroxyacetone phosphate

Proteins
Diacylglycerol O-acyltransferase 1 (Dgat1, Q9Z2A7); Glycerol-3-phosphate acyltransferase 1, mitochondrial (Gpam, Q61586); Phosphatidate phosphatase LPIN1 (Lpin1, Q91ZP3); 1-acyl-sn-glycerol-3-phosphate acyltransferase beta (Agpat2, Q8K3K7); Glycerol-3-phosphate dehydrogenase [NAD(+)], cytoplasmic (Gpd1, P13707)

Metabolites
Coenzyme A; DG(i-24:0/18:0/0:0); Dihydroxyacetone phosphate; Glycerol 3-phosphate; Hydrogen Ion; Isododecanoyl-CoA; Isotetracosanoyl-CoA; LPA(i-24:0/0:0); NAD; NADH; PA(i-24:0/18:0); Phosphate; Stearoyl-CoA; TG(i-24:0/18:0/i-12:0); Water